One subsystem of Path2Models BMID000000140569, a genome-scale metabolic model of Synechococcus sp. (strain CC9605): 1 reaction and 3 genes.
The model assigns no subsystems; reactions are grouped by the KEGG pathway of their KEGG reaction, so a group may be only a fragment of its pathway. Arrows are two-way because the pipeline did not curate directions.

1. (1S,2R)-1-C-(indol-3-yl)glycerol 3-phosphate D-glyceraldehyde-3-phosphate-lyase, EC 4.1.2.8, 4.2.1.20
   indole + D-glyceraldehyde 3-phosphate <=> (1S,2R)-1-C-(indol-3-yl)glycerol 3-phosphate(2-)  (intracellular)
   Genes: Syncc9605_0990 or MetaCyc_GJ7R_1025_MONOMER or MetaCyc_GJ7R_2477_MONOMER

Genes: Syncc9605_0990, MetaCyc_GJ7R_1025_MONOMER, MetaCyc_GJ7R_2477_MONOMER

Subsystem: Benzoxazinoid biosynthesis